One subsystem of 230 (emmaatlls/git_repository_emma), a genome-scale metabolic model of an organism or community that the file does not name: 16 reactions and 8 genes.
The model file names no subsystems; reactions are grouped by the subsystem or pathway that their identifiers have in BiGG, VMH, KEGG or MetaCyc, so a group may be only a fragment of its pathway.

reaction | equation | compartment | EC | gene rule | PMID
Ampicilin  transport out via proton antiport TtgABC system  cytoplasmexternal | Ampicillin [cytosol] + H+ [periplasm] -> Ampicillin [extracellular space] + H+ [cytosol] | several | - | (OLAFBI_01233 and OLAFBI_01234 and OLAFBI_01530) or (OLAFBI_01848 and OLAFBI_02949 and OLAFBI_02951) | -
Ampicilin  transport out via proton antiport TtgABC system  periplasmexternal | Ampicillin [periplasm] + H+ [periplasm] -> Ampicillin [extracellular space] + H+ [cytosol] | several | - | (OLAFBI_01233 and OLAFBI_01234 and OLAFBI_01530) or (OLAFBI_01848 and OLAFBI_02949 and OLAFBI_02951) | -
Chloramphenicol extrusion | Chloramphenicol [cytosol] + H+ [periplasm] -> Chloramphenicol [extracellular space] + H+ [cytosol] | several | - | (OLAFBI_01233 and OLAFBI_01234 and OLAFBI_01530) or (OLAFBI_01848 and OLAFBI_02949 and OLAFBI_02951) | -
Formaldehyde extrusion pump | Formaldehyde [cytosol] + H+ [periplasm] -> Formaldehyde [extracellular space] + H+ [cytosol] | several | - | OLAFBI_02949 and OLAFBI_02950 | -
Indole 3 acetic acid export  periplasm | H+ [periplasm] + Indole 3 acetate [cytosol] -> H+ [cytosol] + Indole 3 acetate [periplasm] | several | - | - | -
Indole transport out via proton antiport  cytosolexternal | H+ [periplasm] + Indole [cytosol] -> H+ [cytosol] + Indole [extracellular space] | several | - | (OLAFBI_01233 and OLAFBI_01234 and OLAFBI_01530) or (OLAFBI_01848 and OLAFBI_02949 and OLAFBI_02951) | -
Indole transport out via proton antiport  periplasmexternal | H+ [periplasm] + Indole [periplasm] -> H+ [cytosol] + Indole [extracellular space] | several | - | (OLAFBI_01233 and OLAFBI_01234 and OLAFBI_01530) or (OLAFBI_01848 and OLAFBI_02949 and OLAFBI_02951) | -
M xylene  transport out via proton antiport  cytosolexternal | H+ [periplasm] + M-Xylene [cytosol] -> H+ [cytosol] + M-Xylene [extracellular space] | several | - | (OLAFBI_01233 and OLAFBI_01234 and OLAFBI_01530) or (OLAFBI_01848 and OLAFBI_02949 and OLAFBI_02951) | -
M xylene transport out via proton antiport  periplasmexternal | H+ [periplasm] + M-Xylene [periplasm] -> H+ [cytosol] + M-Xylene [extracellular space] | several | - | (OLAFBI_01233 and OLAFBI_01234 and OLAFBI_01530) or (OLAFBI_01848 and OLAFBI_02949 and OLAFBI_02951) | -
P xylene  transport out via proton antiport  cytosolexternal | H+ [periplasm] + P-methyltoluene [cytosol] -> H+ [cytosol] + P-methyltoluene [extracellular space] | several | - | (OLAFBI_01233 and OLAFBI_01234 and OLAFBI_01530) or (OLAFBI_01848 and OLAFBI_02949 and OLAFBI_02951) | -
P xylene transport out via proton antiport  periplasmexternal | H+ [periplasm] + P-methyltoluene [periplasm] -> H+ [cytosol] + P-methyltoluene [extracellular space] | several | - | (OLAFBI_01233 and OLAFBI_01234 and OLAFBI_01530) or (OLAFBI_01848 and OLAFBI_02949 and OLAFBI_02951) | -
Toluene  transport out via proton antiport  cytosolexternal | H+ [periplasm] + Toluene [cytosol] -> H+ [cytosol] + Toluene [extracellular space] | several | - | (OLAFBI_01233 and OLAFBI_01234 and OLAFBI_01530) or (OLAFBI_01848 and OLAFBI_02949 and OLAFBI_02951) | -
Toluene  transport out via proton antiport  cytosolperiplasm | H+ [periplasm] + Toluene [cytosol] -> H+ [cytosol] + Toluene [periplasm] | several | - | OLAFBI_00624 | -
Toluene transport out via proton antiport  periplasmexternal | H+ [periplasm] + Toluene [periplasm] -> H+ [cytosol] + Toluene [extracellular space] | several | - | (OLAFBI_01233 and OLAFBI_01234 and OLAFBI_01530) or (OLAFBI_01848 and OLAFBI_02949 and OLAFBI_02951) | -
Tetracycline transport via TtgABC  system | H+ [periplasm] + Tetracycline [cytosol] -> H+ [cytosol] + Tetracycline [extracellular space] | several | - | (OLAFBI_01233 and OLAFBI_01234 and OLAFBI_01530) or (OLAFBI_01848 and OLAFBI_02949 and OLAFBI_02951) | -
Tetracycline Efflux  MSF | H+ [periplasm] + Tetracycline [cytosol] -> H+ [cytosol] + Tetracycline [periplasm] | several | - | OLAFBI_00624 | -

Genes: OLAFBI_01233, OLAFBI_01234, OLAFBI_01530, OLAFBI_01848, OLAFBI_02949, OLAFBI_02951, OLAFBI_02950, OLAFBI_00624

Subsystem: Transport, solvent extrusion